One subsystem of AGORA2 Klebsiella pneumoniae subsp pneumoniae KPNIH10, a genome-scale metabolic model of Klebsiella pneumoniae subsp pneumoniae KPNIH10, version 2.01: 10 reactions and 4 genes.
Reactions are grouped by the subsystem they have in other AGORA2 strains.

1. 2-fluorobenzoate,NADH:oxygen oxidoreductase (1,2-hydroxylating)
   2-Fluorobenzoate + H+ + NADH + O2 => 2-Fluorocyclohexadiene-cis,cis-1,2-diol-1-carboxylate + NAD+  (cytoplasm)
   Genes: WP_004151769.1

2. 2-fluorobenzoate,NADH:oxygen oxidoreductase (1,2-hydroxylating)
   2-Fluorobenzoate + H+ + NADH + O2 => 6-Fluorocyclohexadiene-cis,cis-1,2-diol-1-carboxylate + NAD+  (cytoplasm)
   Genes: WP_004151769.1

3. 3-fluorobenzoate,NADH:oxygen oxidoreductase (1,2-hydroxylating)
   3-Fluorobenzoate + H+ + NADH + O2 => 3-Fluorocyclohexadiene-cis,cis-1,2-diol-1-carboxylate + NAD+  (cytoplasm)
   Genes: WP_004151769.1

4. 3-fluorocyclohexadiene-cis,cis-1,2-diol-1-carboxylate:NAD+oxidoreductase (decarboxylating)
   3-Fluorocyclohexadiene-cis,cis-1,2-diol-1-carboxylate + NAD+ => 3-Fluorocatechol + CO2 + NADH  (cytoplasm)
   Genes: WP_002893888.1

5. 3-fluorocatechol:oxygen 1,2-oxidoreductase
   3-Fluorocatechol + O2 <=> 2-Fluoro-cis,cis-muconate + 2 H+  (cytoplasm)
   Genes: WP_002906469.1 or KPNIH10_RS14530

6. 3-fluorobenzoate,NADH:oxygen oxidoreductase (1,2-hydroxylating)
   3-Fluorobenzoate + H+ + NADH + O2 => 5-Fluorocyclohexadiene-cis,cis-1,2-diol-1-carboxylate + NAD+  (cytoplasm)
   Genes: WP_004151769.1

7. 5-Fluorocyclohexadiene-cis,cis-1,2-diol-1-carboxylate:NAD+oxidoreductase (decarboxylating)
   5-Fluorocyclohexadiene-cis,cis-1,2-diol-1-carboxylate + NAD+ <=> 4-Fluorocatechol + CO2 + NADH  (cytoplasm)
   Genes: WP_002893888.1

8. 4-fluorocyclohexadiene-cis,cis-1,2-diol-1-carboxylate:NAD+oxidoreductase (decarboxylating)
   4-Fluorocyclohexadiene-cis,cis-1,2-diol-1-carboxylate + NAD+ <=> 4-Fluorocatechol + CO2 + NADH  (cytoplasm)
   Genes: WP_002893888.1

9. 4-fluorocatechol:oxygen 1,2-oxidoreductase
   4-Fluorocatechol + O2 <=> 3-Fluoro-cis,cis-muconate + 2 H+  (cytoplasm)
   Genes: WP_002906469.1 or KPNIH10_RS14530

10. 4-fluorobenzoate,NADH:oxygen oxidoreductase (1,2-hydroxylating)
   4-Fluorobenzoate + H+ + NADH + O2 => 4-Fluorocyclohexadiene-cis,cis-1,2-diol-1-carboxylate + NAD+  (cytoplasm)
   Genes: WP_004151769.1

Subsystem: Fluorobenzoate degradation